One subsystem of GFM_MEintmetabat6647_SEED_model (celawson87/reverseEcology), a genome-scale metabolic model of an organism or community that the file does not name: 30 reactions and 16 genes.
The model file names no subsystems; reactions are grouped by the subsystem or pathway that their identifiers have in BiGG, VMH, KEGG or MetaCyc, so a group may be only a fragment of its pathway.

1. Xanthosine:orthophosphate ribosyltransferase, EC 2.4.2.1
   H+ + Xanthosine + Phosphate <-> Ribose 1-phosphate + XAN  (cytosol_0)
   Genes: kb|g.236123.CDS.637

2. Xanthosine ribohydrolase, EC 3.2.2.8
   H2O + Xanthosine <-> D-Ribose + XAN  (cytosol_0)
   Genes: kb|g.236123.CDS.125

3. Adenosine ribohydrolase, EC 3.2.2.8
   H2O + Adenosine <-> D-Ribose + Adenine  (cytosol_0)
   Genes: kb|g.236123.CDS.125

4. Inosine ribohydrolase, EC 3.2.2.8
   Inosine + H2O <-> HYXN + D-Ribose  (cytosol_0)
   Genes: kb|g.236123.CDS.125

5. Guanosine ribohydrolase, EC 3.2.2.8
   H2O + Guanosine <-> Guanine + D-Ribose  (cytosol_0)
   Genes: kb|g.236123.CDS.125

6. Deoxyguanosine:orthophosphate ribosyltransferase, EC 2.4.2.4
   H+ + Phosphate + Deoxyguanosine <-> Guanine + deoxyribose-1-phosphate  (cytosol_0)
   Genes: kb|g.236123.CDS.637

7. guanosine:orthophosphate ribosyltransferase, EC 2.4.2.15
   H+ + Phosphate + Guanosine <-> Ribose 1-phosphate + Guanine  (cytosol_0)
   Genes: kb|g.236123.CDS.637

8. Adenosine:orthophosphate ribosyltransferase, EC 2.4.2.1
   H+ + Adenosine + Phosphate <-> Ribose 1-phosphate + Adenine  (cytosol_0)
   Genes: kb|g.236123.CDS.637

9. AMP:pyrophosphate phosphoribosyltransferase, EC 2.4.2.7
   Adenine + PRPP -> AMP + PPi  (cytosol_0)
   Genes: kb|g.236123.CDS.72

10. Deoxyadenosine:orthophosphate ribosyltransferase, EC 2.4.2.4
   Deoxyadenosine + H+ + Phosphate <-> Adenine + deoxyribose-1-phosphate  (cytosol_0)
   Genes: kb|g.236123.CDS.637

11. Deoxyinosine:orthophosphate ribosyltransferase, EC 2.4.2.4
   H+ + Deoxyinosine + Phosphate <-> HYXN + deoxyribose-1-phosphate  (cytosol_0)
   Genes: kb|g.236123.CDS.637

12. inosine:orthophosphate ribosyltransferase, EC 2.4.2.15
   Inosine + H+ + Phosphate <-> Ribose 1-phosphate + HYXN  (cytosol_0)
   Genes: kb|g.236123.CDS.637

13. ATP:nucleoside-diphosphate phosphatransferase, EC 2.7.4.6
   ATP + dADP <-> dATP + ADP  (cytosol_0)
   Genes: kb|g.236123.CDS.346

14. ATP:GTP 3'-pyrophosphotransferase, EC 2.7.6.5
   ATP + GTP <-> AMP + Guanosine 5'-triphosphate,3'-diphosphate  (cytosol_0)
   Genes: kb|g.236123.CDS.71

15. 1-(5'-Phosphoribosyl)-5-amino-4-(N-succinocarboxamide)-imidazole, EC 4.3.2.2
   SAICAR <-> AICAR + Fumarate  (cytosol_0)
   Genes: kb|g.236123.CDS.622

16. N6-(1,2-Dicarboxyethyl)AMP AMP-lyase, EC 4.3.2.2
   Adenylosuccinate <-> AMP + Fumarate  (cytosol_0)
   Genes: kb|g.236123.CDS.622

17. ATP:nucleoside-diphosphate phosphatransferase, EC 2.7.4.6
   ATP + IDP <-> ITP + ADP  (cytosol_0)
   Genes: kb|g.236123.CDS.346

18. IMP:NAD+ oxidoreductase, EC 1.1.1.205
   IMP + H2O + NAD <-> H+ + XMP + NADH  (cytosol_0)
   Genes: kb|g.236123.CDS.767 or kb|g.236123.CDS.216 or kb|g.236123.CDS.766 or kb|g.236123.CDS.217

19. Xanthosine-5'-phosphate:L-glutamine amido-ligase (AMP-forming), EC 6.3.5.2
   ATP + XMP + H2O + L-Glutamine -> H+ + AMP + GMP + PPi + L-Glutamate  (cytosol_0)
   Genes: kb|g.236123.CDS.213

20. ATP:(d)GMP phosphotransferase, EC 2.7.4.8
   ATP + GMP <-> ADP + GDP  (cytosol_0)
   Genes: kb|g.236123.CDS.316

21. IMP:L-aspartate ligase (GDP-forming), EC 6.3.4.4
   IMP + L-Aspartate + GTP -> 2 H+ + Phosphate + Adenylosuccinate + GDP  (cytosol_0)
   Genes: kb|g.236123.CDS.626

22. ATP:(d)GMP phosphotransferase, EC 2.7.4.8
   dGMP + ATP <-> dGDP + ADP  (cytosol_0)
   Genes: kb|g.236123.CDS.316

23. ATP:nucleoside-diphosphate phosphatransferase, EC 2.7.4.6
   ATP + dGDP <-> dGTP + ADP  (cytosol_0)
   Genes: kb|g.236123.CDS.346

24. dGTP triphosphohydrolase, EC 3.1.5.1
   dGTP + H2O <-> H+ + Deoxyguanosine + Triphosphate  (cytosol_0)
   Genes: kb|g.236123.CDS.633

25. 5-Phospho-D-ribosylamine:glycine ligase (ADP-forming), EC 6.3.4.13
   ATP + 5-Phosphoribosylamine + Glycine -> H+ + GAR + Phosphate + ADP  (cytosol_0)
   Genes: kb|g.236123.CDS.623

26. ATP:nucleoside-diphosphate phosphatransferase, EC 2.7.4.6
   ATP + GDP <-> GTP + ADP  (cytosol_0)
   Genes: kb|g.236123.CDS.346

27. Urea amidohydrolase, EC 3.5.1.5
   2 H+ + Urea + H2O -> 2 NH3 + CO2  (cytosol_0)
   Genes: unknown genes and kb|g.236123.CDS.245

28. ATP phosphohydrolase (protein-secreting), EC 3.6.3.50
   ATP + H2O -> H+ + Phosphate + ADP  (cytosol_0)
   Genes: unknown gene

29. rxn04457
   H+ + 5-Hydroxy-2-oxo-4-ureido-2,5-dihydro-1H-imidazole-5-carboxylate -> CO2 + (R)-Allantoin  (cytosol_0)
   Genes: unknown gene

30. rxn04456, EC 4.1.1.-
   H+ + 5-Hydroxy-2-oxo-4-ureido-2,5-dihydro-1H-imidazole-5-carboxylate -> Allantoin + CO2  (cytosol_0)
   Genes: unknown gene

Subsystem: Purine metabolism